Glyoxylate and dicarboxylate metabolism in Listeria monocytogenes
Subsystem of Listeria_monocytogenes_4a_L99 (opencobra/cobratoolbox), a genome-scale metabolic model of Listeria monocytogenes. It holds 6 reactions and 4 genes.

reaction | equation | compartment | EC | gene rule | PMID
FDH: formate dehydrogenase | Nicotinamide adenine dinucleotide + Formate → carbon dioxide + Nicotinamide adenine dinucleotide - reduced | cytosol | 1.2.1.2 | 565047.3.peg.2622 or 565047.3.peg.2620 | -
GLYCLTDx: Glycolate dehydrogenase (NAD) | proton + Nicotinamide adenine dinucleotide - reduced + glyoxylate → Nicotinamide adenine dinucleotide + glycolate | cytosol | 1.1.1.26, 1.1.1.29, 1.1.1.79 | 565047.3.peg.64 and 565047.3.peg.64 | -
GLYCLTDy: Glycolate dehydrogenase (NADP) | proton + Nicotinamide adenine dinucleotide phosphate - reduced + glyoxylate → Nicotinamide adenine dinucleotide phosphate + glycolate | cytosol | 1.1.1.79 | 565047.3.peg.64 and 565047.3.peg.64 | -
LCARS: lacaldehyde reductase (S-propane-1,2-diol forming) | proton + Nicotinamide adenine dinucleotide - reduced + (S)-lactaldehyde ⇌ (S)-propane-1,2-diol + Nicotinamide adenine dinucleotide | cytosol | 1.1.1.77 | - | -
TRSARr: tartronate semialdehyde reductase | proton + Nicotinamide adenine dinucleotide - reduced + 2-Hydroxy-3-oxopropanoate ⇌ Nicotinamide adenine dinucleotide + D-glycerate | cytosol | 1.1.1, 1.1.1.60 | 565047.3.peg.1032 | -
TRSARry: tartronate semialdehyde reductase, NADP | proton + Nicotinamide adenine dinucleotide phosphate - reduced + 2-Hydroxy-3-oxopropanoate → Nicotinamide adenine dinucleotide phosphate + D-glycerate | cytosol | - | 565047.3.peg.1032 | -